One subsystem of Path2Models BMID000000142449, a genome-scale metabolic model of Staphylococcus aureus subsp. aureus HO 5096 0412: 64 reactions and 45 genes.
The model assigns no subsystems; reactions are grouped by the KEGG pathway of their KEGG reaction, so a group may be only a fragment of its pathway. Arrows are two-way because the pipeline did not curate directions.

1. ATP:UMP phosphotransferase, EC 2.7.4.14, 2.7.4.22, 2.7.4.25, 2.7.4.4
   UDP + ADP <=> ATP + UMP(2-)  (intracellular)
   Genes: SAEMRSA15_10910 or SAEMRSA15_13370

2. UMP:diphosphate phospho-alpha-D-ribosyltransferase, EC 2.4.2.9
   uracil + 5-phosphoribosyl diphosphate <=> diphosphate(3-) + UMP(2-)  (intracellular)
   Genes: SAEMRSA15_10310 or SAEMRSA15_20200

3. Orotidine-5'-phosphate:diphosphate phospho-alpha-D-ribosyl-transferase, EC 2.4.2.10
   orotate + 5-phosphoribosyl diphosphate <=> diphosphate(3-) + orotidine 5'-phosphate(3-)  (intracellular)
   Genes: SAEMRSA15_10380

4. orotidine-5'-phosphate carboxy-lyase (UMP-forming), EC 4.1.1.23
   H(+) + orotidine 5'-phosphate(3-) <=> CO(2) + UMP(2-)  (intracellular)
   Genes: SAEMRSA15_10370

5. ATP:uridine 5'-phosphotransferase, EC 2.7.1.48
   H(+) + ADP + UMP(2-) <=> uridine + ATP  (intracellular)
   Genes: SAEMRSA15_15290

6. UTP:uridine 5'-phosphotransferase, EC 2.7.1.48
   2 H(+) + UDP + UMP(2-) <=> UTP (3-) + uridine  (intracellular)
   Genes: SAEMRSA15_15290

7. GTP:uridine 5'-phosphotransferase, EC 2.7.1.48
   H(+) + uridine + GTP <=> H(+) + GDP(2-) + UMP(2-)  (intracellular)
   Genes: SAEMRSA15_15290

8. GTP:cytidine 5'-phosphotransferase, EC 2.7.1.-, 2.7.1.48
   H(+) + cytidine + GTP <=> H(+) + GDP(2-) + CMP  (intracellular)
   Genes: SAEMRSA15_15290

9. ITP:uridine 5'-phosphotransferase, EC 2.7.1.48
   2 H(+) + UMP(2-) + IDP <=> uridine + ITP(3-)  (intracellular)
   Genes: SAEMRSA15_15290

10. ITP:cytidine 5'-phosphotransferase, EC 2.7.1.48
   2 H(+) + CMP + IDP <=> cytidine + ITP(3-)  (intracellular)
   Genes: SAEMRSA15_15290

11. ATP:cytidine 5'-phosphotransferase, EC 2.7.1.-, 2.7.1.48, 2.7.1.76
   H(+) + CMP + ADP <=> ATP + cytidine  (intracellular)
   Genes: SAEMRSA15_15290

12. UTP:cytidine 5'-phosphotransferase, EC 2.7.1.48
   2 H(+) + UDP + CMP <=> UTP (3-) + cytidine  (intracellular)
   Genes: SAEMRSA15_15290

13. dATP:cytidine 5'-phosphotransferase, EC 2.7.1.48
   H(+) + CMP + dADP <=> dATP + cytidine  (intracellular)
   Genes: SAEMRSA15_15290

14. dGTP:cytidine 5'-phosphotransferase, EC 2.7.1.48
   2 H(+) + CMP + dGDP <=> cytidine + dGTP(3-)  (intracellular)
   Genes: SAEMRSA15_15290

15. dTTP:cytidine 5'-phosphotransferase, EC 2.7.1.48
   2 H(+) + dTDP + CMP <=> cytidine + dTTP(3-)  (intracellular)
   Genes: SAEMRSA15_15290

16. dCTP:cytidine 5'-phosphotransferase, EC 2.7.1.48
   2 H(+) + CMP + dCDP <=> cytidine + dCTP(3-)  (intracellular)
   Genes: SAEMRSA15_15290

17. dUTP:cytidine 5'-phosphotransferase, EC 2.7.1.48
   2 H(+) + CMP + dUDP <=> cytidine + dUTP(3-)  (intracellular)
   Genes: SAEMRSA15_15290

18. Cytidine aminohydrolase, EC 3.5.4.5
   H(+) + H2O + cytidine <=> NH4(+) + uridine  (intracellular)
   Genes: SAEMRSA15_14880

19. UTP:ammonia ligase (ADP-forming), EC 6.3.4.2
   2 H(+) + CTP(3-) + ADP + phosphate <=> UTP (3-) + NH4(+) + ATP  (intracellular)
   Genes: SAEMRSA15_20350

20. dCMP aminohydrolase, EC 3.5.4.12, 3.5.4.14
   H(+) + H2O + dCMP(2-) <=> NH4(+) + dUMP  (intracellular)
   Genes: SAEMRSA15_15080

21. dUTP nucleotidohydrolase, EC 3.6.1.19, 3.6.1.23
   H2O + dUTP(3-) <=> H(+) + diphosphate(3-) + dUMP  (intracellular)
   Genes: SAEMRSA15_13850 or SAEMRSA15_18920 or SAEMRSA15_09810

22. ATP:dUMP phosphotransferase, EC 2.7.4.14, 2.7.4.22, 2.7.4.25, 2.7.4.4, 2.7.4.9, 2.7.4.-
   dUDP + ADP <=> dUMP + ATP  (intracellular)
   Genes: SAEMRSA15_04080

23. ATP:deoxyuridine 5'-phosphotransferase, EC 2.7.1.21, 2.7.1.76
   H(+) + dUMP + ADP <=> ATP + 2'-deoxyuridine  (intracellular)
   Genes: SAEMRSA15_20270

24. Deoxycytidine aminohydrolase, EC 3.5.4.14, 3.5.4.5
   H(+) + H2O + 2'-deoxycytidine <=> NH4(+) + 2'-deoxyuridine  (intracellular)
   Genes: SAEMRSA15_14880

25. deoxyuridine:orthophosphate 2-deoxy-D-ribosyltransferase, EC 2.4.2.1, 2.4.2.2, 2.4.2.23, 2.4.2.4
   2'-deoxyuridine + phosphate <=> uracil + 2-deoxy-alpha-D-ribose 1-phosphate(2-)  (intracellular)
   Genes: SAEMRSA15_20460

26. uracil hydro-lyase (adding D-ribose 5-phosphate;pseudouridine-5'-phosphate-forming), EC 3.2.-.-, 4.2.1.70
   H2O + pseudouridine 5'-phosphate(2-) <=> uracil + D-ribose 5-phosphate  (intracellular)
   Genes: SAEMRSA15_02680

27. 5,10-Methylenetetrahydrofolate:dUMP C-methyltransferase, EC 2.1.1.45
   (6R)-5,10-methylenetetrahydrofolate + dUMP <=> dTMP + dihydrofolate(2-)  (intracellular)
   Genes: SAEMRSA15_12900

28. ATP:dTMP phosphotransferase, EC 2.7.4.12, 2.7.4.9
   dTDP + ADP <=> dTMP + ATP  (intracellular)
   Genes: SAEMRSA15_04080

29. ATP:thymidine 5'-phosphotransferase, EC 2.7.1.21
   H(+) + dTMP + ADP <=> ATP + thymidine  (intracellular)
   Genes: SAEMRSA15_20270

30. UTP:RNA uridylyltransferase, EC 2.7.7.48, 2.7.7.52, 2.7.7.6
   diphosphate(3-) + A 3'-phosphopolynucleotide <=> UTP (3-) + A 3'-phosphopolynucleotide  (intracellular)
   Genes: SAEMRSA15_04690 or SAEMRSA15_04700 or SAEMRSA15_10430 or SAEMRSA15_20360 or SAEMRSA15_21230

31. polyribonucleotide:phosphate uridylyltransferase, EC 2.7.7.8
   UDP + A 3'-phosphopolynucleotide <=> A 3'-phosphopolynucleotide + phosphate  (intracellular)
   Genes: SAEMRSA15_11070

32. CTP:RNA cytidylyltransferase (DNA-directed), EC 2.7.7.48, 2.7.7.6
   A 3'-phosphopolynucleotide + CTP(3-) <=> diphosphate(3-) + A 3'-phosphopolynucleotide  (intracellular)
   Genes: SAEMRSA15_04690 or SAEMRSA15_04700 or SAEMRSA15_10430 or SAEMRSA15_20360 or SAEMRSA15_21230

33. polyribonucleotide:phosphate cytidylyltransferase, EC 2.7.7.8
   CDP + A 3'-phosphopolynucleotide <=> A 3'-phosphopolynucleotide + phosphate  (intracellular)
   Genes: SAEMRSA15_11070

34. Deoxycytidine triphosphate:DNA deoxynucleotidyltransferase (DNA-directed), EC 2.7.7.7
   diphosphate(3-) + DNA <=> dCTP(3-) + DNA  (intracellular)
   Genes: SAEMRSA15_00020 or SAEMRSA15_04040 or SAEMRSA15_04100 or SAEMRSA15_10970 or SAEMRSA15_15060 or SAEMRSA15_16000 or SAEMRSA15_16120 or SAEMRSA15_18010

35. dCTP:uridine 5'-phosphotransferase, EC 2.7.1.48
   2 H(+) + dCDP + UMP(2-) <=> uridine + dCTP(3-)  (intracellular)
   Genes: SAEMRSA15_15290

36. 2'-Deoxyuridine 5'-triphosphate:oxydized-thioredoxin 2'-oxidoreductase, EC 1.17.4.2
   thioredoxin + CTP(3-) <=> thioredoxin disulfide + H2O + dCTP(3-)  (intracellular)
   Genes: SAEMRSA15_25210

37. ATP:dCDP phosphotransferase, EC 2.7.4.6
   H(+) + ATP + dCDP <=> dCTP(3-) + ADP  (intracellular)
   Genes: SAEMRSA15_13290

38. 2'-Deoxyuridine 5'-diphosphate:oxidized-thioredoxin 2'-oxidoreductase, EC 1.17.4.1
   thioredoxin + UDP <=> thioredoxin disulfide + H2O + dUDP  (intracellular)
   Genes: SAEMRSA15_06570 or SAEMRSA15_06580

39. dUTP:uridine 5'-phosphotransferase, EC 2.7.1.48
   2 H(+) + dUDP + UMP(2-) <=> uridine + dUTP(3-)  (intracellular)
   Genes: SAEMRSA15_15290

40. 2'-Deoxyuridine 5'-triphosphate:oxydized-thioredoxin 2'-oxidoreductase, EC 1.17.4.2
   thioredoxin disulfide + H2O + dUTP(3-) <=> UTP (3-) + thioredoxin  (intracellular)
   Genes: SAEMRSA15_25210

41. NADPH:oxidized-thioredoxin oxidoreductase, EC 1.6.4.5, 1.8.1.9
   H(+) + thioredoxin disulfide + NADPH <=> thioredoxin + NADP(+)  (intracellular)
   Genes: SAEMRSA15_06900 or SAEMRSA15_22730

42. 2'-Deoxycytidine diphosphate:oxidized-thioredoxin 2'-oxidoreductase, EC 1.17.4.1
   thioredoxin + CDP <=> thioredoxin disulfide + H2O + dCDP  (intracellular)
   Genes: SAEMRSA15_06570 or SAEMRSA15_06580

43. ATP:dCMP phosphotransferase, EC 2.7.4.14, 2.7.4.25, 2.7.4.-
   dCDP + ADP <=> dCMP(2-) + ATP  (intracellular)
   Genes: SAEMRSA15_13370

44. ATP:deoxycitidine 5'-phosphotransferase, EC 2.7.1.145, 2.7.1.21, 2.7.1.74, 2.7.1.76
   H(+) + dCMP(2-) + ADP <=> ATP + 2'-deoxycytidine  (intracellular)
   Genes: SAEMRSA15_04830

45. dCDP nucleotidohydrolase, EC 3.6.1.12, 3.6.1.15, 3.6.1.19, 3.6.1.6, 3.6.1.9
   H2O + dCDP <=> H(+) + dCMP(2-) + phosphate  (intracellular)
   Genes: SAEMRSA15_13370

46. ATP:UDP phosphotransferase, EC 2.7.4.6
   H(+) + UDP + ATP <=> UTP (3-) + ADP  (intracellular)
   Genes: SAEMRSA15_13290

47. UTP:L-glutamine amido-ligase (ADP-forming), EC 6.3.4.2
   2 H(+) + CTP(3-) + ADP + L-glutamate + phosphate <=> UTP (3-) + H2O + ATP + L-glutamine zwitterion  (intracellular)
   Genes: SAEMRSA15_20350

48. hydrogen-carbonate:L-glutamine amido-ligase (ADP-forming, carbamate-phosphorylating), EC 6.3.5.5
   H2O + 2 ATP + L-glutamine zwitterion + bicarbonate <=> 2 H(+) + carbamoyl phosphate(2-) + 2 ADP + L-glutamate + phosphate  (intracellular)
   Genes: SAEMRSA15_10350 or SAEMRSA15_10360

49. carbamoyl-phosphate:L-aspartate carbamoyltransferase, EC 2.1.3.2
   H(+) + N-carbamoyl-L-aspartate(2-) + phosphate <=> carbamoyl phosphate(2-) + L-aspartate(1-)  (intracellular)
   Genes: SAEMRSA15_10330

50. Uridine triphosphate pyrophosphohydrolase, EC 3.1.3.31, 3.1.4.1, 3.6.1.19, 3.6.1.23, 3.6.1.8, 3.6.1.9
   H(+) + diphosphate(3-) + UMP(2-) <=> UTP (3-) + H2O  (intracellular)
   Genes: SAEMRSA15_09810

51. ATP:dUDP phosphotransferase, EC 2.7.4.6
   H(+) + ATP + dUDP <=> dUTP(3-) + ADP  (intracellular)
   Genes: SAEMRSA15_13290

52. dATP:uridine 5'-phosphotransferase, EC 2.7.1.48
   H(+) + dADP + UMP(2-) <=> dATP + uridine  (intracellular)
   Genes: SAEMRSA15_15290

53. dGTP:uridine 5'-phosphotransferase, EC 2.7.1.48
   2 H(+) + dGDP + UMP(2-) <=> uridine + dGTP(3-)  (intracellular)
   Genes: SAEMRSA15_15290

54. dTTP:uridine 5'-phosphotransferase, EC 2.7.1.48
   2 H(+) + dTDP + UMP(2-) <=> uridine + dTTP(3-)  (intracellular)
   Genes: SAEMRSA15_15290

55. deoxythymidine triphosphate:DNA deoxynucleotidyltransferase (DNA-directed), EC 2.7.7.7
   diphosphate(3-) + DNA <=> dTTP(3-) + DNA  (intracellular)
   Genes: SAEMRSA15_00020 or SAEMRSA15_04040 or SAEMRSA15_04100 or SAEMRSA15_10970 or SAEMRSA15_15060 or SAEMRSA15_16000 or SAEMRSA15_16120 or SAEMRSA15_18010

56. ATP:dTDP phosphotransferase, EC 2.7.4.6
   H(+) + dTDP + ATP <=> dTTP(3-) + ADP  (intracellular)
   Genes: SAEMRSA15_13290

57. Cytidine:orthophosphate alpha-D-ribosyltransferase, EC 2.4.2.2
   cytidine + phosphate <=> alpha-D-ribose 1-phosphate(2-) + cytosine  (intracellular)
   Genes: SAEMRSA15_20440

58. Cytidine ribohydrolase, EC 3.2.2.1, 3.2.2.3, 3.2.2.8
   H2O + cytidine <=> beta-D-ribose + cytosine  (intracellular)
   Genes: SAEMRSA15_20440

59. (S)-dihydroorotate:fumarate oxidoreductase, EC 1.3.98.1
   orotate + succinate(2-) <=> (S)-dihydroorotate + fumarate(2-)  (intracellular)
   Genes: SAEMRSA15_24920

60. (S)-dihydroorotate amidohydrolase, EC 3.5.2.3
   H2O + (S)-dihydroorotate <=> H(+) + N-carbamoyl-L-aspartate(2-)  (intracellular)
   Genes: SAEMRSA15_10340

61. (S)-dihydroorotate:quinone oxidoreductase, EC 1.3.5.2
   orotate + a quinol <=> a quinone + (S)-dihydroorotate  (intracellular)
   Genes: SAEMRSA15_24920

62. (S)-dihydroorotate:NAD+ oxidoreductase, EC 1.3.1.14, 1.3.3.2, 1.3.99.11
   H(+) + NADH(2-) + orotate <=> (S)-dihydroorotate + NAD(+)  (intracellular)
   Genes: SAEMRSA15_24920

63. ATP:CDP phosphotransferase, EC 2.7.4.3, 2.7.4.6
   H(+) + CDP + ATP <=> CTP(3-) + ADP  (intracellular)
   Genes: SAEMRSA15_13290

64. ATP:CMP phosphotransferase, EC 2.7.4.14, 2.7.4.25, 2.7.4.3
   CDP + ADP <=> ATP + CMP  (intracellular)
   Genes: SAEMRSA15_13370

Subsystem: Pyrimidine metabolism